A KEGG organism pathway
Organism: Mollisia scopiformis (Eukaryotes > Fungi > Ascomycetes > Leotiomycetes)
Derived from the reference map by orthology, which does not show that the pathway is active here.

Reaction sequence 1
(1) Nitrate => Nitrite. Nitrite + NAD+ + H2O <=> Nitrate + NADH + H+ (R00794, EC 1.7.1.1, 1.7.1.2). Catalysed by nitrate reductase (NAD(P)H): LY89DRAFT_596669, LY89DRAFT_709030. Alternatively: Nitrite + NADP+ + H2O <=> Nitrate + NADPH + H+ (R00796, EC 1.7.1.2, 1.7.1.3). Catalysed by nitrate reductase (NAD(P)H): LY89DRAFT_596669, LY89DRAFT_709030.
(2) Nitrite => Ammonia. Ammonia + 3 NAD+ + 2 H2O <=> Nitrite + 3 NADH + 3 H+ (R00787, EC 1.7.1.4). Catalysed by nitrite reductase (NAD(P)H): LY89DRAFT_578424, LY89DRAFT_582902. Alternatively: Ammonia + 3 NADP+ + 2 H2O <=> Nitrite + 3 NADPH + 3 H+ (R00789, EC 1.7.1.4). Catalysed by nitrite reductase (NAD(P)H): LY89DRAFT_578424, LY89DRAFT_582902.

Name of this pathway: Nitrogen cycle - Mollisia scopiformis
KEGG pathway psco01310
Class: Pathway map

Modules complete in this genome
* Assimilatory nitrate reduction, nitrate => ammonia (M00531)
